AGORA2 Streptococcus mutans TCI 92: Vitamin B2 metabolism
Organism: Streptococcus mutans TCI 92
6 reactions and 15 genes.

- 4 Fe2+ + 4 proton + O2 -> 4 Fe3+ + 2 Water in the cytosol. Ferroxidase (EC 1.16.3.1), encoded by K5K_RS0102430. MetaNetX MNXR2250.
- ATP + GTP -> AMP + Guanosine 3-diphosphate 5-triphosphate + proton in the cytosol. GTP diphosphokinase (EC 2.7.6.5), encoded by K5K_RS0109260 or (yjbM [WP_002262292.1] or WP_002262356.1 or K5K_RS0104140 or WP_002263263.1 or WP_002263645.1 or K5K_RS0104725). MetaNetX MNXR69192.
- Water + NMN -> hydrogenphosphate + N-Ribosylnicotinamide in the cytosol. 5-Nucleotidase (dTMP) (EC 3.1.3.35, 3.1.3.5, 3.1.3.89), encoded by K5K_RS0105495. MetaNetX MNXR15016.
- ATP + Riboflavin -> ADP + FMN + proton in the cytosol. Riboflavin Kinase (EC 2.7.1.26), encoded by K5K_RS0105175 and K5K_RS0105175. KEGG R00549; MetaNetX MNXR103429.
- ATP + FMN + proton -> Flavin adenine dinucleotide oxidized + Diphosphate in the cytosol. FMN Adenylyltransferase (EC 2.7.7.2), encoded by K5K_RS0105175 and K5K_RS0105175. Rhea 17240; KEGG R00161; MetaNetX MNXR95501.
- FMN + proton + Nicotinamide adenine dinucleotide - reduced -> Reduced FMN + Nicotinamide adenine dinucleotide in the cytosol. FMN reductase (EC 1.5.1.29), encoded by I6L88_RS03975 [WP_002262251.1] or I6L88_RS09460 [WP_002263481.1] or WP_002262026.1 or WP_002262250.1 or WP_019314794.1. MetaNetX MNXR69003.

Genes: K5K_RS0102430, K5K_RS0105175, I6L88_RS03975, I6L88_RS09460, WP_002262026.1, WP_002262250.1, WP_019314794.1, K5K_RS0109260, yjbM, WP_002262356.1, K5K_RS0104140, WP_002263263.1, WP_002263645.1, K5K_RS0104725, K5K_RS0105495